1950268.0 (lanl/friendlyNets): genome-scale metabolic model of Caryophanales bacterium UBA3789
File 1950268.0.xml in the GitHub repository lanl/friendlyNets.

The model has 664 reactions, 655 metabolites and 259 genes. Metabolites by compartment: cytosol 581, extracellular space 74.
The model file names no subsystems; reactions are grouped by the subsystem or pathway that their identifiers have in BiGG, VMH, KEGG or MetaCyc, so a group may be only a fragment of its pathway.

Subsystems (reactions, genes):
- Reactions with no subsystem: 159, 114
- Transport: 80, 34
- Exchange and demand reactions: 77, 0
- Pyrimidine metabolism: 44, 16
- Purine metabolism: 37, 18
- Lipopolysaccharide biosynthesis: 18, 0
- Porphyrin and chlorophyll metabolism: 16, 1
- Nicotinate and nicotinamide metabolism: 14, 6
- Terpenoid backbone biosynthesis: 13, 5
- Fructose and mannose metabolism: 11, 7
- Pentose phosphate pathway: 11, 8
- Galactose metabolism: 11, 8
- Starch and sucrose metabolism: 10, 11
- Ubiquinone and other terpenoid-quinone biosynthesis: 10, 0
- Glycolysis / Gluconeogenesis: 9, 11
- Glycine, serine and threonine metabolism: 9, 4
- Pentose and glucuronate interconversions: 8, 7
- Amino sugar and nucleotide sugar metabolism: 8, 5
- Propanoate metabolism: 7, 4
- Arginine and proline metabolism: 7, 5
- Thiamine metabolism: 7, 1
- Alanine, aspartate and glutamate metabolism: 6, 3
- Pantothenate and CoA biosynthesis: 5, 2
- One carbon pool by folate: 5, 2
- Streptomycin biosynthesis: 5, 1
- Biotin metabolism: 4, 1
- Peptidoglycan biosynthesis: 4, 2
- Lysine biosynthesis: 4, 1
- Pyruvate metabolism: 3, 4
- Cysteine and methionine metabolism: 3, 3
- Glycerolipid metabolism: 3, 4
- superpathway of chorismate metabolism: 3, 0
- ubiquinol-8 biosynthesis (eukaryotic): 3, 0
- glycine biosynthesis II: 3, 0
- 2-methylcitrate cycle II: 3, 0
- Methane metabolism: 2, 3
- Histidine metabolism: 2, 3
- Glycerophospholipid metabolism: 2, 2
- Riboflavin metabolism: 2, 1
- Carbon fixation in photosynthetic organisms: 2, 2
- Glyoxylate and dicarboxylate metabolism: 2, 2
- Nitrogen metabolism: 2, 0
- Lipid A-core biosynthesis (E. coli K-12): 2, 0
- UDP-N-acetylmuramoyl-pentapeptide biosynthesis III (meso-diaminopimelate containing): 2, 0
- L-methionine biosynthesis I: 2, 0
- (aminomethyl)phosphonate degradation: 1, 1
- D-arabinose degradation II: 1, 1
- Taurine and hypotaurine metabolism: 1, 1
- Phenylalanine metabolism: 1, 1
- rubber biosynthesis: 1, 1
- Glutathione metabolism: 1, 2
- ATP biosynthesis: 1, 1
- beta-Alanine metabolism: 1, 2
- sedoheptulose bisphosphate bypass: 1, 2
- methylerythritol phosphate pathway I: 1, 1
- UDP-N-acetyl-beta-L-fucosamine biosynthesis: 1, 1
- superpathway of fucose and rhamnose degradation: 1, 1
- glycogen degradation I: 1, 1
- Lysine degradation: 1, 0
- Valine, leucine and isoleucine biosynthesis: 1, 0
- Tryptophan metabolism: 1, 0
- L-lysine degradation VII: 1, 0
- superpathway of (Kdo)2-lipid A biosynthesis: 1, 0
- Sulfur metabolism: 1, 0
- Citrate cycle (TCA cycle): 1, 0
- trehalose biosynthesis I: 1, 0
- pyridoxal 5'-phosphate biosynthesis II: 1, 0
- superpathway of bacteriochlorophyll a biosynthesis: 1, 0
- L-cysteine degradation II: 1, 0

Biomass reaction biomass: 0.00280616 Ubiquinone-8 + 0.00280616 Heme + 0.0250106 Peptidoglycan polymer (n subunits) + 0.00280616 Menaquinone 8 + 0.00280616 Siroheme + 0.0311453 phosphatidylethanolamine dioctadecanoyl + 0.0311453 Phosphatidylglycerol dioctadecanoyl + 0.00280616 Sulfate + 0.00280616 Mn2+ + 0.00280616 Zn2+ + 0.00280616 Pyridoxal phosphate + 0.00280616 ACP + 0.246697 L-Arginine + 0.00280616 GSH + 0.00280616 Co2+ + 0.0250106 core oligosaccharide lipid A + 0.00280616 2-Demethylmenaquinone 8 + 0.241799 L-Isoleucine + 0.00280616 5-Methyltetrahydrofolate + 0.00280616 Ca2+ + 0.0311453 Stearoylcardiolipin (B. subtilis) + 0.00280616 Cl- + 0.352233 L-Valine + 0.0472019 L-Tryptophan + 0.00280616 TPP + 0.285438 L-Lysine + 0.00280616 Calomide + 0.00280616 Tetrahydrofolate + 0.00280616 Fe2+ + 0.00280616 Riboflavin + 0.00280616 NAD + 40.1102 ATP + 0.219088 L-Glutamate + 0.0908319 UTP + 0.00280616 FMN + 0.00280616 Spermidine + 0.00280616 CoA + 0.427934 L-Alanine + DNA replication + 0.211073 L-Threonine + 0.00280616 10-Formyltetrahydrofolate + 0.00280616 BIOT + 0.00280616 S-Adenosyl-L-methionine + 0.0157642 TTP + Protein biosynthesis + 0.135407 GTP + 0.375389 L-Leucine + 0.00280616 Cu2+ + 0.200831 L-Aspartate + 0.184355 L-Proline + 0.0841036 CTP + 0.219088 L-Glutamine + 0.00280616 NADP + 0.50987 Glycine + 0.154519 L-Phenylalanine + RNA transcription + 0.00280616 Putrescine + 0.0162769 dCTP + 0.200831 L-Asparagine + 0.127801 L-Methionine + 0.00280616 UDP-N-acetylglucosamine + 0.0157642 dATP + 0.0250106 Bactoprenyl diphosphate + 0.120677 L-Tyrosine + 0.0162769 dGTP + 0.00280616 fe3 + 0.0761465 L-Cysteine + 0.0792636 L-Histidine + 35.5403 H2O + 0.00280616 FAD + 0.179456 L-Serine + 0.00280616 K+ + 0.00280616 Mg => 0.00280616 apo-ACP + Biomass + 0.00280616 Dimethylbenzimidazole + 0.0250106 Peptidoglycan polymer (n-1 subunits) + 0.00280616 Cobinamide + 40 ADP + 40 H+ + 0.4846 PPi + 39.9972 Phosphate